A KEGG organism pathway
Organism: Brucella canis Oliveri (Prokaryotes > Bacteria > Alphaproteobacteria > Brucella)
The steps and any description are KEGG's general ones. This genome's genes are matched to them by orthology.

Reactions
L-Methionine => S-Adenosyl-L-methionine. Orthophosphate + Diphosphate + S-Adenosyl-L-methionine <=> ATP + L-Methionine + H2O (R00177, EC 2.5.1.6). Catalysed by S-adenosylmethionine synthetase: metK (BCOUA_I2160).
3-Dehydroshikimate => 3,5-Dehydroshikimate. 3-Dehydroshikimate + NADP+ <=> 3,5-Dehydroshikimate + NADPH + H+ (R12885, EC 1.1.1.25). Catalysed by shikimate dehydrogenase: aroE (BCOUA_I2069).

The pathway described above: Biosynthesis of various plant secondary metabolites - Brucella canis Oliveri
KEGG pathway bol00999
Class: Metabolism > Biosynthesis of other secondary metabolites
